One subsystem of bin_29_2_acIII (celawson87/reverseEcology), a genome-scale metabolic model of an organism or community that the file does not name: 4 reactions and 14 genes.
The model file names no subsystems; reactions are grouped by the subsystem or pathway that their identifiers have in BiGG, VMH, KEGG or MetaCyc, so a group may be only a fragment of its pathway.

1. ATP:glycerone phosphotransferase, EC 2.7.1.29
   Glycerone + ATP <=> ADP + Glycerone-phosphate  (cytosol)
   Genes: bin_29_2_acIII_CDS_3255

2. Glycerol:NAD+ oxidoreductase, EC 1.1.1.-, 1.1.1.1, 1.1.1.21
   Glycerol + NAD <=> H+ + NADH + D-Glyceraldehyde  (cytosol)
   Genes: bin_29_2_acIII_CDS_4429 or bin_29_2_acIII_CDS_4717 or bin_29_2_acIII_CDS_4706 or bin_29_2_acIII_CDS_4756

3. D-Glyceraldehyde:NAD+ oxidoreductase, EC 1.2.1.3
   NAD + D-Glyceraldehyde + H2O => 2 H+ + NADH + Glycerate  (cytosol)
   Genes: bin_29_2_acIII_CDS_3902 or bin_29_2_acIII_CDS_4745 or bin_29_2_acIII_CDS_3484 or bin_29_2_acIII_CDS_3670 or bin_29_2_acIII_CDS_4757 or bin_29_2_acIII_CDS_3944 or bin_29_2_acIII_CDS_3945

4. ATP:glycerol 3-phosphotransferase, EC 2.7.1.30
   ATP + Glycerol <=> Glycerol-3-phosphate + ADP  (cytosol)
   Genes: bin_29_2_acIII_CDS_4555 or bin_29_2_acIII_CDS_3243

Subsystem: Glycerolipid metabolism